Pathway: Microbial metabolism in diverse environments - Chlamydia crocodili
KEGG pathway ccrd01120
Organism: Chlamydia crocodili (Prokaryotes > Bacteria > Chlamydiota > Chlamydia)
Genes are placed on KEGG's reference pathway by orthology. The organism may not use every step.
Only part of this genome's gene assignments is listed here.
Class: Pathway map

## Pentose phosphate pathway (Pentose phosphate cycle) (module M00004, complete in this genome)
1) beta-D-Glucose 6-phosphate <=> D-Glucono-1,5-lactone 6-phosphate. beta-D-Glucose 6-phosphate + NADP+ <=> D-Glucono-1,5-lactone 6-phosphate + NADPH + H+ (R02736, EC 1.1.1.363, 1.1.1.49). Catalysed by glucose-6-phosphate 1-dehydrogenase: H9Q19_05205. Alternatively: beta-D-Glucose 6-phosphate + NAD+ <=> D-Glucono-1,5-lactone 6-phosphate + NADH + H+ (R10907, EC 1.1.1.363). Catalysed by glucose-6-phosphate 1-dehydrogenase: H9Q19_05205.
2) D-Glucono-1,5-lactone 6-phosphate <=> 6-Phospho-D-gluconate. D-Glucono-1,5-lactone 6-phosphate + H2O <=> 6-Phospho-D-gluconate (R02035, EC 3.1.1.31). Catalysed by 6-phosphogluconolactonase: pgl (H9Q19_05200).
3) 6-Phospho-D-gluconate <=> D-Ribulose 5-phosphate. 6-Phospho-D-gluconate + NADP+ <=> D-Ribulose 5-phosphate + CO2 + NADPH + H+ (R01528, EC 1.1.1.44). Catalysed by 6-phosphogluconate dehydrogenase: gnd (H9Q19_04650). Alternatively: 6-Phospho-D-gluconate + NAD+ <=> D-Ribulose 5-phosphate + CO2 + NADH + H+ (R10221, EC 1.1.1.343). Catalysed by 6-phosphogluconate dehydrogenase: gnd.
4) D-Ribulose 5-phosphate <=> D-Xylulose 5-phosphate (R01529, EC 5.1.3.1). Catalysed by ribulose-phosphate 3-epimerase: rpe (H9Q19_05260).
5) From the product of step 3: D-Ribulose 5-phosphate <=> D-Ribose 5-phosphate. D-Ribose 5-phosphate <=> D-Ribulose 5-phosphate (R01056, EC 5.3.1.6). Catalysed by ribose 5-phosphate isomerase A: rpiA (H9Q19_00330).
6) D-Ribose 5-phosphate + D-Xylulose 5-phosphate <=> Sedoheptulose 7-phosphate + D-Glyceraldehyde 3-phosphate. Sedoheptulose 7-phosphate + D-Glyceraldehyde 3-phosphate <=> D-Ribose 5-phosphate + D-Xylulose 5-phosphate (R01641, EC 2.2.1.1). Catalysed by transketolase: H9Q19_01675.
7) Sedoheptulose 7-phosphate + D-Glyceraldehyde 3-phosphate <=> D-Erythrose 4-phosphate + D-Fructose 6-phosphate (R08575, EC 2.2.1.2). Catalysed by transaldolase: tal (H9Q19_00650).
8) D-Erythrose 4-phosphate + D-Xylulose 5-phosphate <=> D-Fructose 6-phosphate + D-Glyceraldehyde 3-phosphate. D-Fructose 6-phosphate + D-Glyceraldehyde 3-phosphate <=> D-Erythrose 4-phosphate + D-Xylulose 5-phosphate (R01067, EC 2.2.1.1). Catalysed by transketolase: H9Q19_01675.
9) D-Fructose 6-phosphate <=> alpha-D-Glucose 6-phosphate. alpha-D-Glucose 6-phosphate <=> D-Fructose 6-phosphate (R13199, EC 5.3.1.9). Catalysed by glucose-6-phosphate isomerase: H9Q19_00940.
10) alpha-D-Glucose 6-phosphate <=> beta-D-Glucose 6-phosphate (R02739, EC 5.3.1.9). Catalysed by glucose-6-phosphate isomerase: H9Q19_00940.

## Reductive pentose phosphate cycle (Calvin cycle) (module M00165, partly present)
1) CO2 + D-Ribulose 1,5-bisphosphate <=> 3-Phospho-D-glycerate. Reaction R00024.
2) 3-Phospho-D-glycerate <=> 3-Phospho-D-glyceroyl phosphate. ATP + 3-Phospho-D-glycerate <=> ADP + 3-Phospho-D-glyceroyl phosphate (R01512, EC 2.7.2.3). Catalysed by phosphoglycerate kinase: H9Q19_02730.
3) 3-Phospho-D-glyceroyl phosphate <=> D-Glyceraldehyde 3-phosphate. D-Glyceraldehyde 3-phosphate + Orthophosphate + NAD+ <=> 3-Phospho-D-glyceroyl phosphate + NADH + H+ (R01061, EC 1.2.1.12). Catalysed by glyceraldehyde 3-phosphate dehydrogenase (phosphorylating): gap (H9Q19_03005).
4) D-Glyceraldehyde 3-phosphate <=> Glycerone phosphate (R01015, EC 5.3.1.1). Catalysed by triosephosphate isomerase (TIM): H9Q19_04035.
5) D-Glyceraldehyde 3-phosphate + Glycerone phosphate <=> D-Fructose 1,6-bisphosphate. D-Fructose 1,6-bisphosphate <=> Glycerone phosphate + D-Glyceraldehyde 3-phosphate (R01068, EC 4.1.2.13). Catalysed by fructose-bisphosphate aldolase, class I: H9Q19_04985.
6) D-Fructose 1,6-bisphosphate <=> D-Fructose 6-phosphate. Reaction R00762.
7) D-Fructose 6-phosphate + D-Glyceraldehyde 3-phosphate <=> D-Erythrose 4-phosphate + D-Xylulose 5-phosphate. Reaction R01067 (H9Q19_01675), as in step 8 of module M00004.
8) D-Erythrose 4-phosphate + Glycerone phosphate <=> Sedoheptulose 1,7-bisphosphate. Sedoheptulose 1,7-bisphosphate <=> Glycerone phosphate + D-Erythrose 4-phosphate (R01829, EC 4.1.2.13). Catalysed by fructose-bisphosphate aldolase, class I: H9Q19_04985.
9) From the product of step 7: D-Erythrose 4-phosphate + D-Fructose 6-phosphate <=> Sedoheptulose 7-phosphate + D-Glyceraldehyde 3-phosphate. Reaction R08575 (tal), as in step 7 of module M00004.
10) From the product of step 8: Sedoheptulose 1,7-bisphosphate <=> Sedoheptulose 7-phosphate. Reaction R01845.
11) Sedoheptulose 7-phosphate + D-Glyceraldehyde 3-phosphate <=> D-Ribose 5-phosphate + D-Xylulose 5-phosphate. Reaction R01641 (H9Q19_01675), as in step 6 of module M00004.
12) D-Ribose 5-phosphate <=> D-Ribulose 5-phosphate. Reaction R01056 (rpiA), as in step 5 of module M00004.
13) From the product of step 11: D-Xylulose 5-phosphate <=> D-Ribulose 5-phosphate. Reaction R01529 (rpe), as in step 4 of module M00004.
14) D-Ribulose 5-phosphate <=> D-Ribulose 1,5-bisphosphate. Reaction R01523.

## Further reactions
Acetyl-CoA <=> Malonyl-CoA. ATP + Acetyl-CoA + HCO3- <=> ADP + Orthophosphate + Malonyl-CoA (R00742, EC 6.4.1.2). Catalysed by acetyl-CoA carboxylase, biotin carboxylase subunit: accC (H9Q19_05275); acetyl-CoA carboxylase carboxyl transferase subunit alpha: H9Q19_04380; acetyl-CoA carboxylase carboxyl transferase subunit beta: H9Q19_04210; acetyl-CoA carboxylase biotin carboxyl carrier protein: accB (H9Q19_05270).
Succinate <=> Fumarate. Quinone + Succinate <=> Hydroquinone + Fumarate (R02164, EC 1.3.5.1). Catalysed by succinate dehydrogenase flavoprotein subunit: sdhA (H9Q19_02165); succinate dehydrogenase iron-sulfur subunit: sdhB (H9Q19_02160); succinate dehydrogenase cytochrome b subunit: H9Q19_02170.
Fumarate <=> (S)-Malate. (S)-Malate <=> Fumarate + H2O (R01082, EC 4.2.1.2). Catalysed by fumarate hydratase, class II: fumC (H9Q19_01005).
Oxaloacetate <=> (S)-Malate. (S)-Malate + NAD+ <=> Oxaloacetate + NADH + H+ (R00342, EC 1.1.1.37). Catalysed by malate dehydrogenase: H9Q19_00930.
Succinate <=> Succinyl-CoA. ATP + Succinate + CoA <=> ADP + Orthophosphate + Succinyl-CoA (R00405, EC 6.2.1.5). Catalysed by succinyl-CoA synthetase alpha subunit: sucD (H9Q19_01195); succinyl-CoA synthetase beta subunit: sucC (H9Q19_01200).
Glycine <=> L-Serine. 5,10-Methylenetetrahydrofolate + Glycine + H2O <=> Tetrahydrofolate + L-Serine (R00945, EC 2.1.2.1). Catalysed by glycine hydroxymethyltransferase: H9Q19_03590.
2-Phospho-D-glycerate <=> Phosphoenolpyruvate. 2-Phospho-D-glycerate <=> Phosphoenolpyruvate + H2O (R00658, EC 4.2.1.11). Catalysed by enolase 1/2/3: eno (H9Q19_02135).
10-Formyltetrahydrofolate <=> 5,10-Methenyltetrahydrofolate. 5,10-Methenyltetrahydrofolate + H2O <=> 10-Formyltetrahydrofolate + H+ (R01655, EC 3.5.4.9). Catalysed by methylenetetrahydrofolate dehydrogenase (NADP+) / methenyltetrahydrofolate cyclohydrolase: folD (H9Q19_04730).
5,10-Methenyltetrahydrofolate <=> 5,10-Methylenetetrahydrofolate. 5,10-Methylenetetrahydrofolate + NADP+ <=> 5,10-Methenyltetrahydrofolate + NADPH (R01220, EC 1.5.1.5). Catalysed by methylenetetrahydrofolate dehydrogenase (NADP+) / methenyltetrahydrofolate cyclohydrolase: folD.
(2R)-3-Sulfolactate <=> 3-Sulfopyruvate. (2R)-3-Sulfolactate + NAD+ <=> 3-Sulfopyruvate + NADH + H+ (R07136, EC 1.1.1.37). Catalysed by malate dehydrogenase: H9Q19_00930.
L-Aspartate <=> 4-Phospho-L-aspartate. ATP + L-Aspartate <=> ADP + 4-Phospho-L-aspartate (R00480, EC 2.7.2.4). Catalysed by aspartate kinase: H9Q19_00815.
4-Phospho-L-aspartate <=> L-Aspartate 4-semialdehyde. L-Aspartate 4-semialdehyde + Orthophosphate + NADP+ <=> 4-Phospho-L-aspartate + NADPH + H+ (R02291, EC 1.2.1.11). Catalysed by aspartate-semialdehyde dehydrogenase: asd (H9Q19_00820).
D-Fructose 6-phosphate <=> D-Fructose 1,6-bisphosphate. ATP + D-Fructose 6-phosphate <=> ADP + D-Fructose 1,6-bisphosphate (R00756, EC 2.7.1.11). Catalysed by 6-phosphofructokinase 1: H9Q19_00205.
Sulfite <=> Hydrogen sulfide. Hydrogen sulfide + 3 NADP+ + 3 H2O <=> Sulfite + 3 NADPH + 3 H+ (R00858, EC 1.8.1.2). Catalysed by sulfite reductase (NADPH) flavoprotein alpha-component: H9Q19_03425.
Pyruvate <=> Phosphoenolpyruvate. ATP + Pyruvate <=> ADP + Phosphoenolpyruvate (R00200, EC 2.7.1.40). Catalysed by pyruvate kinase: pyk (H9Q19_00580).
Pyruvate <=> Acetyl-CoA. Pyruvate + CoA + NAD+ <=> Acetyl-CoA + CO2 + NADH + H+ (R00209, EC 1.2.1.104). Catalysed by pyruvate dehydrogenase E1 component subunit alpha: pdhA (H9Q19_04880); pyruvate dehydrogenase E1 component subunit beta: H9Q19_04875; dihydrolipoyl dehydrogenase: lpdA (H9Q19_01985); pyruvate dehydrogenase E2 component (dihydrolipoyllysine-residue acetyltransferase): H9Q19_04870.
Oxaloacetate <=> Phosphoenolpyruvate. GTP + Oxaloacetate <=> GDP + Phosphoenolpyruvate + CO2 (R00431, EC 4.1.1.32). Catalysed by phosphoenolpyruvate carboxykinase (GTP): H9Q19_01895.
Oxaloacetate <=> Phosphoenolpyruvate. ITP + Oxaloacetate <=> IDP + Phosphoenolpyruvate + CO2 (R00726, EC 4.1.1.32). Catalysed by phosphoenolpyruvate carboxykinase (GTP): H9Q19_01895.
2-Oxoglutarate <=> Succinyl-CoA. 2-Oxoglutarate + CoA + NAD+ <=> Succinyl-CoA + CO2 + NADH + H+ (R08549, EC 1.2.1.105). Catalysed by 2-oxoglutarate dehydrogenase E1 component: H9Q19_04585; dihydrolipoyl dehydrogenase: lpdA; 2-oxoglutarate dehydrogenase E2 component (dihydrolipoamide succinyltransferase): H9Q19_03555, sucB (H9Q19_04590).
L-Glutamate <=> L-Glutamyl-tRNA(Glu). tRNA(Glu) + L-Glutamate + ATP <=> L-Glutamyl-tRNA(Glu) + Diphosphate + AMP (R05578, EC 6.1.1.17). Catalysed by glutamyl-tRNA synthetase: H9Q19_03365.
L-Glutamyl-tRNA(Glu) <=> (S)-4-Amino-5-oxopentanoate. L-Glutamyl-tRNA(Glu) + NADPH + H+ <=> (S)-4-Amino-5-oxopentanoate + tRNA(Glu) + NADP+ (R04109, EC 1.2.1.70). Catalysed by glutamyl-tRNA reductase: H9Q19_02540.
(S)-4-Amino-5-oxopentanoate <=> 5-Aminolevulinate. 5-Aminolevulinate <=> (S)-4-Amino-5-oxopentanoate (R02272, EC 5.4.3.8). Catalysed by glutamate-1-semialdehyde 2,1-aminomutase: H9Q19_00315.
5-Aminolevulinate <=> Porphobilinogen. 2 5-Aminolevulinate <=> Porphobilinogen + 2 H2O (R00036, EC 4.2.1.24). Catalysed by porphobilinogen synthase: hemB (H9Q19_02395).
Porphobilinogen <=> Hydroxymethylbilane. 4 Porphobilinogen + H2O <=> Hydroxymethylbilane + 4 Ammonia (R00084, EC 2.5.1.61). Catalysed by hydroxymethylbilane synthase: H9Q19_04180.
Hydroxymethylbilane <=> Uroporphyrinogen III. Hydroxymethylbilane <=> Uroporphyrinogen III + H2O (R03165, EC 4.2.1.75). Catalysed by uroporphyrinogen-III synthase: H9Q19_03585.
D-Fructose 6-phosphate <=> D-Fructose 1,6-bisphosphate. Diphosphate + D-Fructose 6-phosphate <=> Orthophosphate + D-Fructose 1,6-bisphosphate (R00764, EC 2.7.1.90). Catalysed by diphosphate-dependent phosphofructokinase: H9Q19_00215.
L-Serine <=> 5,10-Methylenetetrahydromethanopterin. L-Serine + 5,6,7,8-Tetrahydromethanopterin <=> 5,10-Methylenetetrahydromethanopterin + Glycine + H2O (R09099, EC 2.1.2.1). Catalysed by glycine hydroxymethyltransferase: H9Q19_03590.
2-Phospho-D-glycerate <=> 3-Phospho-D-glycerate (R01518, EC 5.4.2.11). Catalysed by 2,3-bisphosphoglycerate-dependent phosphoglycerate mutase: H9Q19_01840.
alpha-D-Glucose 6-phosphate <=> beta-D-Fructose 6-phosphate (R02740, EC 5.3.1.9). Catalysed by glucose-6-phosphate isomerase: H9Q19_00940.
4-Hydroxybenzoate <=> Phenol. 4-Hydroxybenzoate <=> Phenol + CO2 (R01238, EC 4.1.1.61). Catalysed by flavin prenyltransferase: H9Q19_05075; 4-hydroxybenzoate decarboxylase subunit C: H9Q19_04760.
L-Aspartate 4-semialdehyde <=> (2S,4S)-4-Hydroxy-2,3,4,5-tetrahydrodipicolinate. L-Aspartate 4-semialdehyde + Pyruvate <=> (2S,4S)-4-Hydroxy-2,3,4,5-tetrahydrodipicolinate + H2O (R10147, EC 4.3.3.7). Catalysed by 4-hydroxy-tetrahydrodipicolinate synthase: H9Q19_00810.
3'-Phosphoadenylyl sulfate <=> Adenylyl sulfate. 3'-Phosphoadenylyl sulfate + H2O <=> Adenylyl sulfate + Orthophosphate (R00508, EC 3.1.3.7). Catalysed by 3'(2'), 5'-bisphosphate nucleotidase: H9Q19_01540.
D-Fructose 1-phosphate <=> Glycerone phosphate. D-Fructose 1-phosphate <=> Glycerone phosphate + D-Glyceraldehyde (R02568, EC 4.1.2.13). Catalysed by fructose-bisphosphate aldolase, class I: H9Q19_04985.
LL-2,6-Diaminoheptanedioate <=> meso-2,6-Diaminoheptanedioate (R02735, EC 5.1.1.7). Catalysed by diaminopimelate epimerase: H9Q19_03600.
2,3,4,5-Tetrahydrodipicolinate <=> (2S,4S)-4-Hydroxy-2,3,4,5-tetrahydrodipicolinate. 2,3,4,5-Tetrahydrodipicolinate + NAD+ + H2O <=> (2S,4S)-4-Hydroxy-2,3,4,5-tetrahydrodipicolinate + NADH + H+ (R04198, EC 1.17.1.8). Catalysed by 4-hydroxy-tetrahydrodipicolinate reductase: H9Q19_00825.
2,3,4,5-Tetrahydrodipicolinate <=> (2S,4S)-4-Hydroxy-2,3,4,5-tetrahydrodipicolinate. 2,3,4,5-Tetrahydrodipicolinate + NADP+ + H2O <=> (2S,4S)-4-Hydroxy-2,3,4,5-tetrahydrodipicolinate + NADPH + H+ (R04199, EC 1.17.1.8). Catalysed by 4-hydroxy-tetrahydrodipicolinate reductase: H9Q19_00825.

## Modules complete in this genome
Pentose phosphate pathway (Pentose phosphate cycle) (M00004)
Pentose phosphate pathway, oxidative phase, glucose-6P => ribulose-5P (M00006)
Pentose phosphate pathway, non-oxidative phase, fructose-6P => ribose-5P (M00007)
